Organism: Bos taurus
Category: Metabolic
Propagated by homology from PW040373

Description
A triglyceride (TG, triacylglycerol, TAG, or triacylglyceride) is an ester derived from glycerol and three fatty acids. Triglycerides are the main constituents of body fat in humans and other animals, as well as vegetable fat. They are also present in the blood to enable the bidirectional transference of adipose fat and blood glucose from the liver, and are a major component of human skin oils. (Wikipedia) De novo biosynthesis of triglycerides is also known as the phosphatidic acid pathway, and it is mainly associated with the liver and adipose tissue. All membrane-localized enzymes are coloured dark green in the image. First, dihydroxyacetone phosphate (or glycerone phosphate) from glycolysis is used by the cytosolic enzyme glycerol-3-phosphate dehydrogenase [NAD(+)] to synthesize sn-glycerol 3-phosphate. Second, the mitochondrial outer membrane enzyme glycerol-3-phosphate acyltransferase esterifies an acyl-group to the sn-1 position of sn-glycerol 3-phosphate to form 1-acyl-sn-glycerol 3-phosphate (lysophosphatidic acid or LPA). The next three steps are localized to the endoplasmic reticulum membrane. The enzyme 1-acyl-sn-glycerol-3-phosphate acyltransferase converts LPA into phosphatidic acid (1,2-diacyl-sn-glycerol 3-phosphate) by esterifying an acyl-group to the sn-2 position of the glycerol backbone. Next, magnesium-dependent phosphatidate phosphatase catalyzes the conversion of phosphatidic acid into diacylglycerol. Last, the enzyme diacylglycerol O-acyltransferase synthesizes triacylglycerol from diacylglycerol and a fatty acyl-CoA.

Proteins
Glycerol-3-phosphate dehydrogenase [NAD(+)], cytoplasmic (GPD1, Q5EA88)

Metabolites
Anteisopentacosanoyl-CoA; Coenzyme A; DG(a-25:0/i-19:0/0:0); Dihydroxyacetone phosphate; Glycerol 3-phosphate; Hydrogen Ion; Isononadecanoyl-CoA; LysoPA(a-25:0/0:0); NAD; NADH; Nonadecanoyl-CoA; PA(a-25:0/i-19:0); Phosphate; TG(a-25:0/i-19:0/19:0); Water

Reactions among these elements
1. Dihydroxyacetone phosphate + NADH => Glycerol 3-phosphate + NAD; enzyme: Glycerol-3-phosphate dehydrogenase [NAD(+)], cytoplasmic (GPD1)
2. Anteisopentacosanoyl-CoA + Glycerol 3-phosphate => Coenzyme A + LysoPA(a-25:0/0:0); enzyme: Glycerol-3-phosphate acyltransferase (GNPAT)
3. LysoPA(a-25:0/0:0) + Isononadecanoyl-CoA => Coenzyme A + PA(a-25:0/i-19:0); enzyme: 1-Acyl-sn-glycerol-3-phosphate acyltransferase (AGPAT1)
4. PA(a-25:0/i-19:0) + Water => DG(a-25:0/i-19:0/0:0) + Phosphate; enzyme: Phosphatidate phosphatase
5. DG(a-25:0/i-19:0/0:0) + Nonadecanoyl-CoA => TG(a-25:0/i-19:0/19:0) + Coenzyme A; enzyme: Diacylglycerol O-acyltransferase

Pathway: De Novo Triacylglycerol Biosynthesis TG(a-25:0/i-19:0/19:0) (PW165156)